One subsystem of AGORA2 Klebsiella pneumoniae subsp pneumoniae KPNIH6, a genome-scale metabolic model of Klebsiella pneumoniae subsp pneumoniae KPNIH6, version 2.01: 3 reactions and 4 genes.
Reactions are grouped by the subsystem they have in other AGORA2 strains.

1. 3-Hydroxy-OPC4-CoA :NAD+ Oxidoreductase
   3-Hydroxy-OPC4-CoA + Nicotinamide adenine dinucleotide <-> 3-Oxo-OPC4-CoA + proton + Nicotinamide adenine dinucleotide - reduced  (cytoplasm)
   Genes: KPNIH6_RS06030 or KPNIH6_RS23910 or WP_071526697.1 or KPNIH6_RS08010

2. 3-Hydroxy-OPC6-CoA:NAD+ Oxidoreductase
   3-Hydroxy-OPC6-CoA + Nicotinamide adenine dinucleotide <-> 3-Oxo-OPC6-CoA + proton + Nicotinamide adenine dinucleotide - reduced  (cytoplasm)
   Genes: WP_071526697.1 or KPNIH6_RS23910 or KPNIH6_RS06030 or KPNIH6_RS08010

3. 3-Hydroxy-OPC8-CoA:NAD+ Oxidoreductase
   3-Hydroxy-OPC8-CoA + Nicotinamide adenine dinucleotide <-> 3-Oxo-OPC8-CoA + proton + Nicotinamide adenine dinucleotide - reduced  (cytoplasm)
   Genes: WP_071526697.1 or KPNIH6_RS06030 or KPNIH6_RS23910 or KPNIH6_RS08010

Subsystem: Fatty acid biosynthesis